Transport in an organism or community that the file does not name
Subsystem of Eremothecium_SEED_model (BioSystemsUM/merlinv4_paper), a genome-scale metabolic model of an organism or community that the file does not name. It holds 84 reactions and 52 genes.
The model file names no subsystems; reactions are grouped by the subsystem or pathway that their identifiers have in BiGG, VMH, KEGG or MetaCyc, so a group may be only a fragment of its pathway.

- H2O [cytosol_0] + ATP [cytosol_0] + Pb [cytosol_0] → ADP [cytosol_0] + Phosphate [cytosol_0] + H+ [cytosol_0] + Pb [extracellular_0]. Lead (Pb+2) ABC transporter, encoded by maker_Scaffold_1229-snap-gene-0.30-mRNA-1 or genemark_Scaffold_1851-abinit-gene-0.2-mRNA-1 or maker_Scaffold_688-snap-gene-0.114-mRNA-1 or maker_Scaffold_359-augustus-gene-0.80-mRNA-1 or maker_Scaffold_936-augustus-gene-0.59-mRNA-1 or maker_Scaffold_1996-snap-gene-0.60-mRNA-1 or genemark_Scaffold_73-abinit-gene-0.15-mRNA-1 or maker_Scaffold_805-snap-gene-0.132-mRNA-1 or maker_Scaffold_240-augustus-gene-0.248-mRNA-1 or maker_Scaffold_326-augustus-gene-0.22-mRNA-1 or augustus_masked_Scaffold_563-abinit-gene-0.1-mRNA-1 or maker_Scaffold_375-augustus-gene-0.65-mRNA-1 or genemark_Scaffold_2150-abinit-gene-0.1-mRNA-1 or maker_Scaffold_2566-snap-gene-0.13-mRNA-1.
- H2O [cytosol_0] + ATP [cytosol_0] + L-alanylglycine [extracellular_0] → ADP [cytosol_0] + Phosphate [cytosol_0] + H+ [cytosol_0] + L-alanylglycine [cytosol_0]. oligopeptide transporting ATPase (EC 3.6.3.23, 3.A.1.5.-), encoded by maker_Scaffold_708-augustus-gene-0.102-mRNA-1 or genemark_Scaffold_163-abinit-gene-0.7-mRNA-1.
- H2O [cytosol_0] + ATP [cytosol_0] + ala-L-Thr-L [extracellular_0] → ADP [cytosol_0] + Phosphate [cytosol_0] + H+ [cytosol_0] + ala-L-Thr-L [cytosol_0]. Dipeptide transport via ABC system (ala-thr) (EC 3.A.1.5.-), encoded by maker_Scaffold_708-augustus-gene-0.102-mRNA-1 or genemark_Scaffold_163-abinit-gene-0.7-mRNA-1.
- PPi [cytosol_0] + H+ [cytosol_0] → PPi [extracellular_0] + H+ [extracellular_0]. phosphate ABC transporter permease protein, encoded by genemark_Scaffold_132-abinit-gene-0.10-mRNA-1 or maker_Scaffold_210-snap-gene-0.15-mRNA-1 or maker_Scaffold_1086-augustus-gene-0.15-mRNA-1 or maker_Scaffold_633-augustus-gene-0.74-mRNA-1.
- H2O [cytosol_0] + ATP [cytosol_0] + ala-L-glu-L [extracellular_0] → ADP [cytosol_0] + Phosphate [cytosol_0] + H+ [cytosol_0] + ala-L-glu-L [cytosol_0]. Dipeptide transport via ABC system (ala-glu) (EC 3.A.1.5.-), encoded by genemark_Scaffold_163-abinit-gene-0.7-mRNA-1 or maker_Scaffold_708-augustus-gene-0.102-mRNA-1.
- Phosphoenolpyruvate [cytosol_0] + Salicin [extracellular_0] ⇌ Pyruvate [cytosol_0] + Salicin-6P [cytosol_0]. salicin transport via PEP:Pyr PTS, encoded by maker_Scaffold_558-snap-gene-0.114-mRNA-1 and unknown genes.
- Phosphoenolpyruvate [cytosol_0] + GLUM [extracellular_0] ⇌ Pyruvate [cytosol_0] + D-Glucosamine phosphate [cytosol_0]. D-glucosamine transport via PEP:Pyr PTS, encoded by unknown gene and maker_Scaffold_558-snap-gene-0.114-mRNA-1.
- Phosphoenolpyruvate [cytosol_0] + D-Fructose [extracellular_0] ⇌ Pyruvate [cytosol_0] + D-fructose-1-phosphate [cytosol_0]. D-fructose transport via PEP:Pyr PTS, encoded by unknown gene and maker_Scaffold_558-snap-gene-0.114-mRNA-1 and unknown genes.
- Phosphoenolpyruvate [cytosol_0] + D-Mannitol [extracellular_0] ⇌ Pyruvate [cytosol_0] + D-mannitol-1-phosphate [cytosol_0]. mannitol transport via PEP:Pyr PTS, encoded by unknown genes and maker_Scaffold_558-snap-gene-0.114-mRNA-1 and unknown genes.
- Phosphoenolpyruvate [cytosol_0] + Maltose [extracellular_0] ⇌ Pyruvate [cytosol_0] + maltose-6-phosphate [cytosol_0]. maltose transport via PEP:Pyr PTS, encoded by unknown genes and maker_Scaffold_558-snap-gene-0.114-mRNA-1.
- Phosphoenolpyruvate [cytosol_0] + Sucrose [extracellular_0] ⇌ Pyruvate [cytosol_0] + 6-Phosphosucrose [cytosol_0]. sucrose transport via PEP:Pyr PTS, encoded by maker_Scaffold_558-snap-gene-0.114-mRNA-1 and unknown genes.
- Phosphoenolpyruvate [cytosol_0] + Dulcose [extracellular_0] ⇌ Pyruvate [cytosol_0] + Galactitol 1-phosphate [cytosol_0]. Galactitol transport via PEP:Pyr PTS, encoded by maker_Scaffold_558-snap-gene-0.114-mRNA-1 and unknown genes.
- Phosphoenolpyruvate [cytosol_0] + N-Acetyl-D-glucosamine [extracellular_0] ⇌ Pyruvate [cytosol_0] + N-Acetyl-D-glucosamine 6-phosphate [cytosol_0]. N-Acetyl-D-glucosamine transport via PEP:Pyr PTS, encoded by unknown genes and maker_Scaffold_558-snap-gene-0.114-mRNA-1 and unknown gene.
- Phosphoenolpyruvate [cytosol_0] + Ursin [extracellular_0] ⇌ Pyruvate [cytosol_0] + Arbutin-6P [cytosol_0]. arbutin transport via PEP:Pyr PTS, encoded by unknown gene and maker_Scaffold_558-snap-gene-0.114-mRNA-1 and unknown genes.
- Phosphoenolpyruvate [cytosol_0] + Sorbitol [extracellular_0] ⇌ Pyruvate [cytosol_0] + Sorbitol 6-phosphate [cytosol_0]. D-sorbitol transport via PEP:Pyr PTS, encoded by unknown genes and maker_Scaffold_558-snap-gene-0.114-mRNA-1.
- Phosphoenolpyruvate [cytosol_0] + D-Mannose [extracellular_0] ⇌ Pyruvate [cytosol_0] + D-mannose-6-phosphate [cytosol_0]. D-mannose transport via PEP:Pyr PTS, encoded by unknown genes and maker_Scaffold_558-snap-gene-0.114-mRNA-1.
- D-Glucose [extracellular_0] + Phosphoenolpyruvate [cytosol_0] ⇌ Pyruvate [cytosol_0] + D-glucose-6-phosphate [cytosol_0]. D glucose transport via PEP Pyr PTS, encoded by maker_Scaffold_558-snap-gene-0.114-mRNA-1 and unknown genes.
- Phosphoenolpyruvate [cytosol_0] + TRHL [extracellular_0] ⇌ Pyruvate [cytosol_0] + Trehalose 6-phosphate [cytosol_0]. trehalose transport via PEP:Pyr PTS, encoded by unknown genes and maker_Scaffold_558-snap-gene-0.114-mRNA-1.
- H2O [cytosol_0] + ATP [cytosol_0] + Cd2+ [cytosol_0] → ADP [cytosol_0] + Phosphate [cytosol_0] + H+ [cytosol_0] + Cd2+ [extracellular_0]. Cadmium translocating P type ATPase (EC 3.6.3.3, 3.6.3.46, 3.A.3.-.-), encoded by maker_Scaffold_688-snap-gene-0.114-mRNA-1 or maker_Scaffold_359-augustus-gene-0.80-mRNA-1 or maker_Scaffold_936-augustus-gene-0.59-mRNA-1 or maker_Scaffold_1996-snap-gene-0.60-mRNA-1 or genemark_Scaffold_73-abinit-gene-0.15-mRNA-1 or maker_Scaffold_1229-snap-gene-0.30-mRNA-1 or genemark_Scaffold_1851-abinit-gene-0.2-mRNA-1 or augustus_masked_Scaffold_563-abinit-gene-0.1-mRNA-1 or maker_Scaffold_326-augustus-gene-0.22-mRNA-1 or genemark_Scaffold_2150-abinit-gene-0.1-mRNA-1 or maker_Scaffold_2566-snap-gene-0.13-mRNA-1 or maker_Scaffold_375-augustus-gene-0.65-mRNA-1 or maker_Scaffold_805-snap-gene-0.132-mRNA-1 or maker_Scaffold_240-augustus-gene-0.248-mRNA-1.
- H+ [extracellular_0] + K+ [extracellular_0] + Cd2+ [cytosol_0] ⇌ H+ [cytosol_0] + K+ [cytosol_0] + Cd2+ [extracellular_0]. cadminum transport out via antiport, encoded by maker_Scaffold_797-augustus-gene-0.34-mRNA-1.
- H2O [cytosol_0] → H2O [extracellular_0]. H2Ot5, encoded by unknown gene.
- H+ [extracellular_0] + Glycerol-3-phosphate [extracellular_0] ⇌ H+ [cytosol_0] + Glycerol-3-phosphate [cytosol_0]. glycerol-3-phosphate transport in via proton symport, encoded by genemark_Scaffold_187-abinit-gene-0.13-mRNA-1.
- NADH [cytosol_0] + NADP [cytosol_0] + 2 H+ [extracellular_0] ⇌ NAD [cytosol_0] + NADPH [cytosol_0] + 2 H+ [cytosol_0]. NAD(P) transhydrogenase (EC 1.6.1.1), encoded by unknown gene and maker_Scaffold_2565-augustus-gene-0.12-mRNA-1.
- H2O [cytosol_0] + ATP [cytosol_0] + Cys-Gly [extracellular_0] → ADP [cytosol_0] + Phosphate [cytosol_0] + H+ [cytosol_0] + Cys-Gly [cytosol_0]. oligopeptide transporting ATPase (EC 3.6.3.23, 3.A.1.5.-), encoded by maker_Scaffold_708-augustus-gene-0.102-mRNA-1 or genemark_Scaffold_163-abinit-gene-0.7-mRNA-1.
- NH3 [extracellular_0] ⇌ NH3 [cytosol_0]. Ammonia transport via diffusion, encoded by maker_Scaffold_361-snap-gene-0.81-mRNA-1 or maker_Scaffold_243-snap-gene-0.260-mRNA-1 or genemark_Scaffold_87-abinit-gene-0.4-mRNA-1.
- H2O [cytosol_0] + ATP [cytosol_0] + Gly-Met [extracellular_0] → ADP [cytosol_0] + Phosphate [cytosol_0] + H+ [cytosol_0] + Gly-Met [cytosol_0]. oligopeptide transporting ATPase (EC 3.6.3.23, 3.A.1.5.-), encoded by genemark_Scaffold_163-abinit-gene-0.7-mRNA-1 or maker_Scaffold_708-augustus-gene-0.102-mRNA-1.
- H2O [cytosol_0] + ATP [cytosol_0] + Phosphate [extracellular_0] ⇌ ADP [cytosol_0] + 2 Phosphate [cytosol_0] + H+ [cytosol_0]. phosphate transporting ATPase (EC 3.6.3.27, 3.A.1.7.-, 7.3.2.1), encoded by maker_Scaffold_538-snap-gene-0.35-mRNA-1 and unknown genes.
- 0.5 O2 [cytosol_0] + 2.5 H+ [cytosol_0] + Ubiquinol-8 [cytosol_0] → H2O [cytosol_0] + 2.5 H+ [extracellular_0] + Ubiquinone-8 [cytosol_0]. cytochrome oxidase bo3 (ubiquinol-8: 2.5 protons), encoded by unknown genes and genemark_Scaffold_568-abinit-gene-0.21-mRNA-1 and unknown genes and maker_Scaffold_153-snap-gene-0.19-mRNA-1 and unknown genes and maker_Scaffold_1405-augustus-gene-0.117-mRNA-1 and unknown gene).
- H2O [cytosol_0] + ATP [cytosol_0] + ala-L-asp-L [extracellular_0] → ADP [cytosol_0] + Phosphate [cytosol_0] + H+ [cytosol_0] + ala-L-asp-L [cytosol_0]. oligopeptide transporting ATPase (EC 3.6.3.23, 3.A.1.5.-), encoded by maker_Scaffold_708-augustus-gene-0.102-mRNA-1 or genemark_Scaffold_163-abinit-gene-0.7-mRNA-1.
- H2O [cytosol_0] + ATP [cytosol_0] + Gly-Phe [extracellular_0] → ADP [cytosol_0] + Phosphate [cytosol_0] + H+ [cytosol_0] + Gly-Phe [cytosol_0]. Gly-Phe ABC transporters (EC 3.A.1.5.-), encoded by genemark_Scaffold_163-abinit-gene-0.7-mRNA-1 or maker_Scaffold_708-augustus-gene-0.102-mRNA-1.
- H2O [cytosol_0] + ATP [cytosol_0] + Gly-Cys [extracellular_0] → ADP [cytosol_0] + Phosphate [cytosol_0] + H+ [cytosol_0] + Gly-Cys [cytosol_0]. Gly-Cys ABC transporters (EC 3.A.1.5.-), encoded by genemark_Scaffold_163-abinit-gene-0.7-mRNA-1 or maker_Scaffold_708-augustus-gene-0.102-mRNA-1.
- NADH [cytosol_0] + 4.5 H+ [cytosol_0] + Ubiquinone-8 [cytosol_0] ⇌ NAD [cytosol_0] + 3.5 H+ [extracellular_0] + Ubiquinol-8 [cytosol_0]. NADH dehydrogenase (ubiquinone-8 & 3.5 protons) (EC 1.6.5.3), encoded by maker_Scaffold_1264-snap-gene-0.1-mRNA-1 and maker_Scaffold_533-augustus-gene-0.72-mRNA-1 and unknown genes and maker_Scaffold_1534-snap-gene-0.15-mRNA-1 and unknown genes and maker_Scaffold_438-snap-gene-0.29-mRNA-1 and maker_Scaffold_514-snap-gene-0.23-mRNA-1 and snap_masked_Scaffold_392-abinit-gene-0.1-mRNA-1 and maker_Scaffold_3-augustus-gene-0.181-mRNA-1 and unknown genes.
- H2O [cytosol_0] + ATP [cytosol_0] + Gly-Gln [extracellular_0] → ADP [cytosol_0] + Phosphate [cytosol_0] + H+ [cytosol_0] + Gly-Gln [cytosol_0]. oligopeptide transporting ATPase (EC 3.6.3.23, 3.A.1.5.-), encoded by maker_Scaffold_708-augustus-gene-0.102-mRNA-1 or genemark_Scaffold_163-abinit-gene-0.7-mRNA-1.
- H2O [cytosol_0] + ATP [cytosol_0] + Mg [extracellular_0] → ADP [cytosol_0] + Phosphate [cytosol_0] + H+ [cytosol_0] + Mg [cytosol_0]. Mg2 plus importing ATPase (EC 3.6.3.2, 7.2.2.m), encoded by unknown gene.
- L-Malate [extracellular_0] + Na+ [extracellular_0] ⇌ L-Malate [cytosol_0] + Na+ [cytosol_0]. Na+/malate symporter, encoded by maker_Scaffold_1571-augustus-gene-0.54-mRNA-1 or augustus_masked_Scaffold_1124-abinit-gene-0.6-mRNA-1.
- H+ [extracellular_0] + L-Malate [extracellular_0] ⇌ H+ [cytosol_0] + L-Malate [cytosol_0]. Maltose permease MAL31 (EC 2.A.56.-.-), encoded by maker_Scaffold_1571-augustus-gene-0.54-mRNA-1 or augustus_masked_Scaffold_1124-abinit-gene-0.6-mRNA-1.
- H2O [cytosol_0] + ATP [cytosol_0] + BET [extracellular_0] → ADP [cytosol_0] + Phosphate [cytosol_0] + H+ [cytosol_0] + BET [cytosol_0]. Glycine betaine transport via ABC system (EC 3.A.1.12.-), encoded by maker_Scaffold_177-augustus-gene-0.17-mRNA-1 or maker_Scaffold_520-snap-gene-0.227-mRNA-1.
- Phosphate [cytosol_0] + H+ [cytosol_0] → Phosphate [extracellular_0] + H+ [extracellular_0]. Inorganic phosphate transporter (EC 2.A.20.-.-), encoded by maker_Scaffold_633-augustus-gene-0.74-mRNA-1 or maker_Scaffold_210-snap-gene-0.15-mRNA-1 or maker_Scaffold_1086-augustus-gene-0.15-mRNA-1 or genemark_Scaffold_132-abinit-gene-0.10-mRNA-1.
- Zn2+ [cytosol_0] + H+ [extracellular_0] + K+ [extracellular_0] ⇌ Zn2+ [extracellular_0] + H+ [cytosol_0] + K+ [cytosol_0]. ZN2t4, encoded by maker_Scaffold_797-augustus-gene-0.34-mRNA-1.
- H2O [cytosol_0] + ATP [cytosol_0] + Gly-Tyr [extracellular_0] → ADP [cytosol_0] + Phosphate [cytosol_0] + H+ [cytosol_0] + Gly-Tyr [cytosol_0]. Gly-Try ABC transporters (EC 3.A.1.5.-), encoded by maker_Scaffold_708-augustus-gene-0.102-mRNA-1 or genemark_Scaffold_163-abinit-gene-0.7-mRNA-1.
- H2O [cytosol_0] + ATP [cytosol_0] + Sulfate [extracellular_0] → ADP [cytosol_0] + Phosphate [cytosol_0] + Sulfate [cytosol_0] + H+ [cytosol_0]. sulfate transporting ATPase (EC 3.6.3.25), encoded by maker_Scaffold_89-augustus-gene-1.253-mRNA-1 and unknown gene and maker_Scaffold_1284-augustus-gene-0.10-mRNA-1 and maker_Scaffold_325-snap-gene-0.220-mRNA-1.
- Sulfate [extracellular_0] + H+ [extracellular_0] ⇌ Sulfate [cytosol_0] + H+ [cytosol_0]. sulfate transport in via proton symport (EC 2.A.53.-.-), encoded by maker_Scaffold_608-augustus-gene-0.70-mRNA-1 or genemark_Scaffold_811-abinit-gene-0.24-mRNA-1.
- H2O [cytosol_0] + ATP [cytosol_0] + fe3 [extracellular_0] → ADP [cytosol_0] + Phosphate [cytosol_0] + H+ [cytosol_0] + fe3 [cytosol_0]. ATP phosphohydrolase ferric ion transporting (EC 3.6.3.30, 7.2.2.e), encoded by unknown gene.
- H2O [cytosol_0] + ATP [cytosol_0] + L-Proline [extracellular_0] → ADP [cytosol_0] + Phosphate [cytosol_0] + H+ [cytosol_0] + L-Proline [cytosol_0]. nonpolar amino acid transporting ATPase (EC 3.6.3.22), encoded by maker_Scaffold_520-snap-gene-0.227-mRNA-1 or maker_Scaffold_177-augustus-gene-0.17-mRNA-1.
- Cl- [cytosol_0] ⇌ Cl- [extracellular_0]. chlorideion transport out via diffusion, encoded by genemark_Scaffold_266-abinit-gene-0.40-mRNA-1.
- 2-Oxoglutarate [extracellular_0] + H+ [extracellular_0] ⇌ 2-Oxoglutarate [cytosol_0] + H+ [cytosol_0]. Transport of a ketoglutarate extracellular (EC 2.A.1.6.-), encoded by maker_Scaffold_1571-augustus-gene-0.54-mRNA-1 or augustus_masked_Scaffold_1124-abinit-gene-0.6-mRNA-1.
- H2O [cytosol_0] + ATP [cytosol_0] + Hg2+ [cytosol_0] → ADP [cytosol_0] + Phosphate [cytosol_0] + H+ [cytosol_0] + Hg2+ [extracellular_0]. Mercury (Hg+2) ABC transporter, encoded by maker_Scaffold_1229-snap-gene-0.30-mRNA-1 or genemark_Scaffold_1851-abinit-gene-0.2-mRNA-1 or maker_Scaffold_359-augustus-gene-0.80-mRNA-1 or maker_Scaffold_688-snap-gene-0.114-mRNA-1 or maker_Scaffold_936-augustus-gene-0.59-mRNA-1 or genemark_Scaffold_73-abinit-gene-0.15-mRNA-1 or maker_Scaffold_1996-snap-gene-0.60-mRNA-1 or maker_Scaffold_805-snap-gene-0.132-mRNA-1 or maker_Scaffold_240-augustus-gene-0.248-mRNA-1 or augustus_masked_Scaffold_563-abinit-gene-0.1-mRNA-1 or maker_Scaffold_326-augustus-gene-0.22-mRNA-1 or genemark_Scaffold_2150-abinit-gene-0.1-mRNA-1 or maker_Scaffold_375-augustus-gene-0.65-mRNA-1 or maker_Scaffold_2566-snap-gene-0.13-mRNA-1.
- H2O [cytosol_0] + ATP [cytosol_0] + Ala-Leu [extracellular_0] → ADP [cytosol_0] + Phosphate [cytosol_0] + H+ [cytosol_0] + Ala-Leu [cytosol_0]. oligopeptide transporting ATPase (EC 3.6.3.23, 3.A.1.5.-), encoded by maker_Scaffold_708-augustus-gene-0.102-mRNA-1 or genemark_Scaffold_163-abinit-gene-0.7-mRNA-1.
- H2O [cytosol_0] + ATP [cytosol_0] + gly-asp-L [extracellular_0] → ADP [cytosol_0] + Phosphate [cytosol_0] + H+ [cytosol_0] + gly-asp-L [cytosol_0]. oligopeptide transporting ATPase (EC 3.6.3.23), encoded by genemark_Scaffold_163-abinit-gene-0.7-mRNA-1 or maker_Scaffold_708-augustus-gene-0.102-mRNA-1.
- 0.5 O2 [cytosol_0] + 2 H+ [cytosol_0] + Menaquinol 8 [cytosol_0] → H2O [cytosol_0] + 2 H+ [extracellular_0] + Menaquinone 8 [cytosol_0]. cytochrome oxidase bd (menaquinol-8: 2 protons), encoded by maker_Scaffold_1405-augustus-gene-0.117-mRNA-1 or maker_Scaffold_153-snap-gene-0.19-mRNA-1 or genemark_Scaffold_568-abinit-gene-0.21-mRNA-1.
- H+ [extracellular_0] + HYXN [extracellular_0] ⇌ H+ [cytosol_0] + HYXN [cytosol_0]. Hypoxanthine ion-coupled transport, encoded by maker_Scaffold_89-augustus-gene-1.250-mRNA-1 or maker_Scaffold_247-augustus-gene-0.97-mRNA-1 or maker_Scaffold_1246-augustus-gene-0.12-mRNA-1.
- H2O [cytosol_0] + ATP [cytosol_0] + gly-pro-L [extracellular_0] → ADP [cytosol_0] + Phosphate [cytosol_0] + H+ [cytosol_0] + gly-pro-L [cytosol_0]. Dipeptide transport via ABC system (gly-pro-L) (EC 3.A.1.5.-), encoded by genemark_Scaffold_163-abinit-gene-0.7-mRNA-1 or maker_Scaffold_708-augustus-gene-0.102-mRNA-1.
- 0.5 O2 [cytosol_0] + 6 H+ [cytosol_0] + 2 Cytochrome c2+ [cytosol_0] ⇌ H2O [cytosol_0] + 4 H+ [extracellular_0] + 2 Cytochrome c3+ [cytosol_0]. cytochrome-c oxidase (H+/e- = 2) (EC 1.9.3.1), encoded by unknown genes and snap_masked_Scaffold_961-abinit-gene-0.5-mRNA-1 and unknown gene.
- H2O [cytosol_0] + ATP [cytosol_0] + H2S2O3 [extracellular_0] → ADP [cytosol_0] + Phosphate [cytosol_0] + H+ [cytosol_0] + H2S2O3 [cytosol_0]. thiosulfate transport via ABC system (EC 3.6.3.25, 7.3.2.d), encoded by maker_Scaffold_1284-augustus-gene-0.10-mRNA-1 or maker_Scaffold_325-snap-gene-0.220-mRNA-1.
- H2O [cytosol_0] + ATP [cytosol_0] + Gly-Leu [extracellular_0] → ADP [cytosol_0] + Phosphate [cytosol_0] + H+ [cytosol_0] + Gly-Leu [cytosol_0]. Gly-Leu ABC transporters (EC 3.A.1.5.-), encoded by maker_Scaffold_708-augustus-gene-0.102-mRNA-1 or genemark_Scaffold_163-abinit-gene-0.7-mRNA-1.
- O2 [extracellular_0] ⇌ O2 [cytosol_0]. O2 transport via diffusion, encoded by unknown gene.
- H2O [cytosol_0] + ATP [cytosol_0] + gly-glu-L [extracellular_0] → ADP [cytosol_0] + Phosphate [cytosol_0] + H+ [cytosol_0] + gly-glu-L [cytosol_0]. Dipeptide transport via ABC system (gly-glu), encoded by genemark_Scaffold_163-abinit-gene-0.7-mRNA-1 or maker_Scaffold_708-augustus-gene-0.102-mRNA-1.
- H2O [cytosol_0] + ATP [cytosol_0] + Ala-Gln [extracellular_0] → ADP [cytosol_0] + Phosphate [cytosol_0] + H+ [cytosol_0] + Ala-Gln [cytosol_0]. oligopeptide transporting ATPase (EC 3.6.3.23, 3.A.1.5.-), encoded by maker_Scaffold_708-augustus-gene-0.102-mRNA-1 or genemark_Scaffold_163-abinit-gene-0.7-mRNA-1.
- H2O [cytosol_0] + ATP [cytosol_0] + met-L-ala-L [extracellular_0] → ADP [cytosol_0] + Phosphate [cytosol_0] + H+ [cytosol_0] + met-L-ala-L [cytosol_0]. Dipeptide transport via ABC system (met-ala) (EC 3.A.1.5.-), encoded by maker_Scaffold_708-augustus-gene-0.102-mRNA-1 or genemark_Scaffold_163-abinit-gene-0.7-mRNA-1.
- H2O [cytosol_0] + ATP [cytosol_0] + gly-asn-L [extracellular_0] → ADP [cytosol_0] + Phosphate [cytosol_0] + H+ [cytosol_0] + gly-asn-L [cytosol_0]. Dipeptide transport via ABC system (gly-asn) (EC 3.A.1.5.-), encoded by genemark_Scaffold_163-abinit-gene-0.7-mRNA-1 or maker_Scaffold_708-augustus-gene-0.102-mRNA-1.
- H2O [cytosol_0] + ATP [cytosol_0] + Ala-His [extracellular_0] → ADP [cytosol_0] + Phosphate [cytosol_0] + H+ [cytosol_0] + Ala-His [cytosol_0]. oligopeptide transporting ATPase (EC 3.6.3.23, 3.A.1.5.-), encoded by maker_Scaffold_708-augustus-gene-0.102-mRNA-1 or genemark_Scaffold_163-abinit-gene-0.7-mRNA-1.
- CO2 [extracellular_0] ⇌ CO2 [cytosol_0]. CO2 transporter via diffusion, encoded by unknown gene.
- H+ [extracellular_0] + Riboflavin [extracellular_0] → H+ [cytosol_0] + Riboflavin [cytosol_0]. riboflavin transport in via proton symport, encoded by unknown gene.
- H+ [extracellular_0] + 4-Hydroxybenzoate [extracellular_0] → H+ [cytosol_0] + 4-Hydroxybenzoate [cytosol_0]. 4-Hydroxybenzoate transport via proton symport, encoded by unknown gene.
- H+ [extracellular_0] + Myristic acid [extracellular_0] → H+ [cytosol_0] + Myristic acid [cytosol_0]. Tetradecanoate transport via proton symport, encoded by unknown gene.
- L-Tryptophan [extracellular_0] + H+ [extracellular_0] → H+ [cytosol_0] + L-Tryptophan [cytosol_0]. L-tryptophan transport in via proton symport (EC 2.A.3.1.-), encoded by unknown gene.
- Menaquinone 7 [extracellular_0] → Menaquinone 7 [cytosol_0]. Menaquinone transport, encoded by unknown gene.
- Thymidine [extracellular_0] + Na+ [extracellular_0] → Na+ [cytosol_0] + Thymidine [cytosol_0]. thymidine transport in via sodium symport, encoded by unknown gene.
- H+ [extracellular_0] + Mn2+ [extracellular_0] → H+ [cytosol_0] + Mn2+ [cytosol_0]. manganese transport in via proton symport (EC 2.A.55.-.-), encoded by unknown gene.
- meso-2,6-Diaminopimelate [extracellular_0] + ATP [cytosol_0] + H2O [cytosol_0] → ADP [cytosol_0] + H+ [cytosol_0] + Phosphate [cytosol_0] + meso-2,6-Diaminopimelate [cytosol_0]. M-diaminopimelic acid ABC transport (EC 7.4.2.-), encoded by unknown gene.
- H2O [cytosol_0] + ATP [cytosol_0] + Heme [extracellular_0] → Phosphate [cytosol_0] + H+ [cytosol_0] + Heme [cytosol_0] + ADP [cytosol_0]. Heme transport via ABC system, encoded by unknown gene.
- Decanoate [extracellular_0] → Decanoate [cytosol_0]. Fatty acid permease, encoded by unknown gene.
- Folate [extracellular_0] + H+ [extracellular_0] → Folate [cytosol_0] + H+ [cytosol_0]. folate transport via proton simport, encoded by unknown gene.
- H+ [extracellular_0] + Thiamin [extracellular_0] → H+ [cytosol_0] + Thiamin [cytosol_0]. Thiamine transporter, encoded by unknown gene.
- ocdca [extracellular_0] + H+ [extracellular_0] → ocdca [cytosol_0] + H+ [cytosol_0]. Octadecanoate transport via proton symport, encoded by unknown gene.
- Lanosterol [extracellular_0] → Lanosterol [cytosol_0]. ATP-dependent permease AUS1, encoded by unknown gene.
- NH3 [cytosol_0] + K+ [extracellular_0] → K+ [cytosol_0] + NH3 [extracellular_0]. ammonium transport out via K+ antiport, encoded by unknown gene.
- CoA [extracellular_0] → CoA [cytosol_0]. CoA transporter, encoded by unknown gene.
- H+ [extracellular_0] + L-Isoleucine [extracellular_0] → H+ [cytosol_0] + L-Isoleucine [cytosol_0]. Branched chain amino acid:H+ symporter (Isoleucine), encoded by unknown gene.
- Co2+ [extracellular_0] → Co2+ [cytosol_0]. cobalt transport in/out via permease (no H+), encoded by unknown gene.
- ATP [cytosol_0] + H2O [cytosol_0] + Spermidine [extracellular_0] → H+ [cytosol_0] + Phosphate [cytosol_0] + Spermidine [cytosol_0] + ADP [cytosol_0]. spermidine transport via ABC system (EC 3.6.3.31), encoded by unknown gene.
- H+ [cytosol_0] + Ca2+ [extracellular_0] → H+ [extracellular_0] + Ca2+ [cytosol_0]. calcium transport in/out via proton antiporter (EC 2.A.19.-.-), encoded by unknown gene.
- H2O [cytosol_0] + ATP [cytosol_0] + Cu2+ [extracellular_0] → ADP [cytosol_0] + Phosphate [cytosol_0] + Cu2+ [cytosol_0] + H+ [cytosol_0]. Copper transport via ABC system, encoded by maker_Scaffold_375-augustus-gene-0.65-mRNA-1 or genemark_Scaffold_2150-abinit-gene-0.1-mRNA-1 or maker_Scaffold_2566-snap-gene-0.13-mRNA-1 or maker_Scaffold_326-augustus-gene-0.22-mRNA-1 or augustus_masked_Scaffold_563-abinit-gene-0.1-mRNA-1 or maker_Scaffold_240-augustus-gene-0.248-mRNA-1 or maker_Scaffold_805-snap-gene-0.132-mRNA-1 or maker_Scaffold_936-augustus-gene-0.59-mRNA-1 or genemark_Scaffold_73-abinit-gene-0.15-mRNA-1 or maker_Scaffold_1996-snap-gene-0.60-mRNA-1 or maker_Scaffold_688-snap-gene-0.114-mRNA-1 or maker_Scaffold_359-augustus-gene-0.80-mRNA-1 or maker_Scaffold_1229-snap-gene-0.30-mRNA-1 or genemark_Scaffold_1851-abinit-gene-0.2-mRNA-1.
- H2O [cytosol_0] + ATP [cytosol_0] + Cu2+ [cytosol_0] → ADP [cytosol_0] + Phosphate [cytosol_0] + Cu2+ [extracellular_0] + H+ [cytosol_0]. Copper transporting ATPase (EC 3.6.3.-, 3.6.3.4, 3.A.3.-.-), encoded by maker_Scaffold_359-augustus-gene-0.80-mRNA-1 or maker_Scaffold_688-snap-gene-0.114-mRNA-1 or maker_Scaffold_1996-snap-gene-0.60-mRNA-1 or genemark_Scaffold_73-abinit-gene-0.15-mRNA-1 or maker_Scaffold_936-augustus-gene-0.59-mRNA-1 or genemark_Scaffold_1851-abinit-gene-0.2-mRNA-1 or maker_Scaffold_1229-snap-gene-0.30-mRNA-1 or maker_Scaffold_326-augustus-gene-0.22-mRNA-1 or augustus_masked_Scaffold_563-abinit-gene-0.1-mRNA-1 or genemark_Scaffold_2150-abinit-gene-0.1-mRNA-1 or maker_Scaffold_375-augustus-gene-0.65-mRNA-1 or maker_Scaffold_2566-snap-gene-0.13-mRNA-1 or maker_Scaffold_805-snap-gene-0.132-mRNA-1 or maker_Scaffold_240-augustus-gene-0.248-mRNA-1.

Genes: maker_Scaffold_1229-snap-gene-0.30-mRNA-1, genemark_Scaffold_1851-abinit-gene-0.2-mRNA-1, maker_Scaffold_688-snap-gene-0.114-mRNA-1, maker_Scaffold_359-augustus-gene-0.80-mRNA-1, maker_Scaffold_936-augustus-gene-0.59-mRNA-1, maker_Scaffold_1996-snap-gene-0.60-mRNA-1, genemark_Scaffold_73-abinit-gene-0.15-mRNA-1, maker_Scaffold_805-snap-gene-0.132-mRNA-1, maker_Scaffold_240-augustus-gene-0.248-mRNA-1, maker_Scaffold_326-augustus-gene-0.22-mRNA-1, augustus_masked_Scaffold_563-abinit-gene-0.1-mRNA-1, maker_Scaffold_375-augustus-gene-0.65-mRNA-1, genemark_Scaffold_2150-abinit-gene-0.1-mRNA-1, maker_Scaffold_2566-snap-gene-0.13-mRNA-1, maker_Scaffold_708-augustus-gene-0.102-mRNA-1, genemark_Scaffold_163-abinit-gene-0.7-mRNA-1, genemark_Scaffold_132-abinit-gene-0.10-mRNA-1, maker_Scaffold_210-snap-gene-0.15-mRNA-1, maker_Scaffold_1086-augustus-gene-0.15-mRNA-1, maker_Scaffold_633-augustus-gene-0.74-mRNA-1, maker_Scaffold_558-snap-gene-0.114-mRNA-1, genemark_Scaffold_187-abinit-gene-0.13-mRNA-1, maker_Scaffold_2565-augustus-gene-0.12-mRNA-1, maker_Scaffold_361-snap-gene-0.81-mRNA-1, maker_Scaffold_243-snap-gene-0.260-mRNA-1, genemark_Scaffold_87-abinit-gene-0.4-mRNA-1, maker_Scaffold_538-snap-gene-0.35-mRNA-1, genemark_Scaffold_568-abinit-gene-0.21-mRNA-1, maker_Scaffold_153-snap-gene-0.19-mRNA-1, maker_Scaffold_1405-augustus-gene-0.117-mRNA-1, maker_Scaffold_1264-snap-gene-0.1-mRNA-1, maker_Scaffold_533-augustus-gene-0.72-mRNA-1, maker_Scaffold_1534-snap-gene-0.15-mRNA-1, maker_Scaffold_438-snap-gene-0.29-mRNA-1, maker_Scaffold_514-snap-gene-0.23-mRNA-1, snap_masked_Scaffold_392-abinit-gene-0.1-mRNA-1, maker_Scaffold_3-augustus-gene-0.181-mRNA-1, maker_Scaffold_1571-augustus-gene-0.54-mRNA-1, augustus_masked_Scaffold_1124-abinit-gene-0.6-mRNA-1, maker_Scaffold_177-augustus-gene-0.17-mRNA-1, maker_Scaffold_520-snap-gene-0.227-mRNA-1, maker_Scaffold_797-augustus-gene-0.34-mRNA-1, maker_Scaffold_89-augustus-gene-1.253-mRNA-1, maker_Scaffold_1284-augustus-gene-0.10-mRNA-1, maker_Scaffold_325-snap-gene-0.220-mRNA-1, genemark_Scaffold_266-abinit-gene-0.40-mRNA-1, maker_Scaffold_89-augustus-gene-1.250-mRNA-1, maker_Scaffold_247-augustus-gene-0.97-mRNA-1, maker_Scaffold_1246-augustus-gene-0.12-mRNA-1, maker_Scaffold_608-augustus-gene-0.70-mRNA-1, genemark_Scaffold_811-abinit-gene-0.24-mRNA-1, snap_masked_Scaffold_961-abinit-gene-0.5-mRNA-1